A KEGG organism pathway
Organism: Ehrlichia chaffeensis Liberty (Prokaryotes > Bacteria > Alphaproteobacteria > Ehrlichia) (part 3 of 3)
Derived from the reference map by orthology, which does not show that the pathway is active here.

## Further reactions
* (S)-3-Hydroxybutanoyl-CoA <=> Acetoacetyl-CoA. (S)-3-Hydroxybutanoyl-CoA + NAD+ <=> Acetoacetyl-CoA + NADH + H+ (R01975, EC 1.1.1.35). Catalysed by 3-hydroxyacyl-CoA dehydrogenase: ECHLIB_0545.
* Propanoyl-CoA <=> (S)-Methylmalonyl-CoA. ATP + Propanoyl-CoA + HCO3- <=> ADP + Orthophosphate + (S)-Methylmalonyl-CoA (R01859, EC 6.4.1.3). Catalysed by propionyl-CoA carboxylase alpha subunit: pccA (ECHLIB_0638); propionyl-CoA carboxylase beta subunit: ECHLIB_0535.
* L-Methionine <=> S-Adenosyl-L-methionine. Orthophosphate + Diphosphate + S-Adenosyl-L-methionine <=> ATP + L-Methionine + H2O (R00177, EC 2.5.1.6). Catalysed by S-adenosylmethionine synthetase: metK (ECHLIB_0014).
* 2-Phosphoglycolate <=> Glycolate. 2-Phosphoglycolate + H2O <=> Glycolate + Orthophosphate (R01334, EC 3.1.3.18). Catalysed by phosphoglycolate phosphatase: ECHLIB_0781.
* Glycine <=> Ammonia. Glycine + Tetrahydrofolate + NAD+ <=> 5,10-Methylenetetrahydrofolate + Ammonia + CO2 + NADH + H+ (R01221, EC 1.4.1.27). Catalysed by dihydrolipoyl dehydrogenase: ECHLIB_0166, ECHLIB_0615.
* Demethylmenaquinol <=> Menaquinol. Demethylmenaquinol + S-Adenosyl-L-methionine <=> Menaquinol + S-Adenosyl-L-homocysteine (R09736, EC 2.1.1.163). Catalysed by demethylmenaquinone methyltransferase / 2-methoxy-6-polyprenyl-1,4-benzoquinol methylase: ECHLIB_0162.
* Coproporphyrin III <=> Fe-coproporphyrin III. Fe-coproporphyrin III + 2 H+ <=> Coproporphyrin III + Fe2+ (R11329, EC 4.99.1.9). Catalysed by protoporphyrin/coproporphyrin ferrochelatase: hemH.
* (Z)-But-2-ene-1,2,3-tricarboxylate <=> (2S,3R)-3-Hydroxybutane-1,2,3-tricarboxylate. (2S,3R)-3-Hydroxybutane-1,2,3-tricarboxylate <=> (Z)-But-2-ene-1,2,3-tricarboxylate + H2O (R04425, EC 4.2.1.99). Catalysed by aconitate hydratase A / 2-methylisocitrate dehydratase: ECHLIB_0135.
* Oxaloacetate <=> L-Aspartate. L-Aspartate + 2-Oxoglutarate <=> Oxaloacetate + L-Glutamate (R00355, EC 2.6.1.1). Catalysed by aspartate aminotransferase: ECHLIB_0400.
* Glycine <=> 5-Aminolevulinate. Succinyl-CoA + Glycine <=> 5-Aminolevulinate + CoA + CO2 (R00830, EC 2.3.1.37). Catalysed by 5-aminolevulinate synthase: hemA (ECHLIB_0994).
* Anthraniloyl-CoA <=> 2-Methylquinolin-4-ol. Anthraniloyl-CoA + 2 Malonyl-CoA <=> 2-Methylquinolin-4-ol + 3 CO2 + 3 CoA (R12049, EC 2.3.1.-). Catalysed by acyl carrier protein: ECHLIB_0267.
* Shikimate 3-phosphate <=> 5-O-(1-Carboxyvinyl)-3-phosphoshikimate. Phosphoenolpyruvate + Shikimate 3-phosphate <=> Orthophosphate + 5-O-(1-Carboxyvinyl)-3-phosphoshikimate (R03460, EC 2.5.1.19). Catalysed by 3-phosphoshikimate 1-carboxyvinyltransferase: ECHLIB_0226.
* 3-Amino-2-oxopropyl phosphate <=> Pyridoxine phosphate. 3-Amino-2-oxopropyl phosphate + 1-Deoxy-D-xylulose 5-phosphate <=> Pyridoxine phosphate + Orthophosphate + 2 H2O (R05838, EC 2.6.99.2). Catalysed by pyridoxine 5-phosphate synthase: pdxJ (ECHLIB_0334).
* Pyridoxine phosphate <=> Pyridoxal phosphate. Pyridoxine phosphate + Oxygen <=> Hydrogen peroxide + Pyridoxal phosphate (R00278, EC 1.4.3.5). Catalysed by pyridoxamine 5'-phosphate oxidase: pdxH (ECHLIB_0220).
* IMP <=> Inosine. IMP + H2O <=> Inosine + Orthophosphate (R01126, EC 3.1.3.5). Catalysed by 5'/3'-nucleotidase: surE (ECHLIB_0348).
* AMP <=> Adenosine. AMP + H2O <=> Adenosine + Orthophosphate (R00183, EC 3.1.3.5). Catalysed by 5'/3'-nucleotidase: surE.
* Ammonia <=> L-Glutamine. ATP + L-Glutamate + Ammonia <=> ADP + Orthophosphate + L-Glutamine (R00253, EC 6.3.1.2). Catalysed by glutamine synthetase: ECHLIB_0175, glnA (ECHLIB_0997).
* (2R)-3-Sulfolactate <=> 3-Sulfopyruvate. (2R)-3-Sulfolactate + NAD+ <=> 3-Sulfopyruvate + NADH + H+ (R07136, EC 1.1.1.37). Catalysed by malate dehydrogenase: mdh.
* L-Tyrosine <=> 3-(4-Hydroxyphenyl)pyruvate. L-Tyrosine + 2-Oxoglutarate <=> 3-(4-Hydroxyphenyl)pyruvate + L-Glutamate (R00734, EC 2.6.1.1). Catalysed by aspartate aminotransferase: ECHLIB_0400.
* 8-Amino-7-(carboxyamino)nonanoate <=> Dethiobiotin. 8-Amino-7-(carboxyamino)nonanoate + ATP <=> Dethiobiotin + ADP + Orthophosphate (R12934, EC 6.3.3.3). Catalysed by dethiobiotin synthetase: bioD.
* 1D-myo-Inositol 3-phosphate <=> myo-Inositol. 1D-myo-Inositol 3-phosphate + H2O <=> myo-Inositol + Orthophosphate (R01187, EC 3.1.3.25). Catalysed by myo-inositol-1(or 4)-monophosphatase: ECHLIB_0364.
* (S)-1-Pyrroline-5-carboxylate <=> L-Proline. L-Proline + NADP+ <=> (S)-1-Pyrroline-5-carboxylate + NADPH + H+ (R01251, EC 1.5.1.2). Catalysed by pyrroline-5-carboxylate reductase: ECHLIB_0019.
* Dihydrolipoylprotein <=> Lipoylprotein. Dihydrolipoylprotein + NAD+ <=> Lipoylprotein + NADH + H+ (R03815, EC 1.8.1.4). Catalysed by dihydrolipoyl dehydrogenase: ECHLIB_0166, ECHLIB_0615.
* 1-Acyl-sn-glycerol 3-phosphate <=> Phosphatidate. Phosphatidate + CoA <=> 1-Acyl-sn-glycerol 3-phosphate + Acyl-CoA (R02241, EC 2.3.1.51). Catalysed by 1-acyl-sn-glycerol-3-phosphate acyltransferase: ECHLIB_1010.
* (S)-1-Pyrroline-5-carboxylate <=> L-Proline. L-Proline + NAD+ <=> (S)-1-Pyrroline-5-carboxylate + NADH + H+ (R01248, EC 1.5.1.2). Catalysed by pyrroline-5-carboxylate reductase: ECHLIB_0019.
* GMP <=> Guanosine. GMP + H2O <=> Guanosine + Orthophosphate (R01227, EC 3.1.3.5). Catalysed by 5'/3'-nucleotidase: surE.
* Phenylpyruvate <=> L-Phenylalanine. L-Phenylalanine + 2-Oxoglutarate <=> Phenylpyruvate + L-Glutamate (R00694, EC 2.6.1.1). Catalysed by aspartate aminotransferase: ECHLIB_0400.
* Ubiquinone + NADH + H+ => Ubiquinol + NAD+. Ubiquinone + NADH + H+ + 4 H+ <=> Ubiquinol + NAD+ + 4 H+ (R11945, EC 7.1.1.2). Catalysed by NADH-quinone oxidoreductase subunit A: ECHLIB_0353; NADH-quinone oxidoreductase subunit B: ECHLIB_0352; NADH-quinone oxidoreductase subunit C: nuoC (ECHLIB_0351); NADH-quinone oxidoreductase subunit D: ECHLIB_0518; NADH-quinone oxidoreductase subunit E: nuoE (ECHLIB_0519); NADH-quinone oxidoreductase subunit F: nuoF (ECHLIB_0578); NADH-quinone oxidoreductase subunit G: nuoG (ECHLIB_0516); NADH-quinone oxidoreductase subunit H: ECHLIB_0517; NADH-quinone oxidoreductase subunit I: ECHLIB_0442; NADH-quinone oxidoreductase subunit J: ECHLIB_0575; NADH-quinone oxidoreductase subunit K: ECHLIB_0574; NADH-quinone oxidoreductase subunit L: ECHLIB_0573; NADH-quinone oxidoreductase subunit M: ECHLIB_0572; NADH-quinone oxidoreductase subunit N: ECHLIB_0571.
* D-Ribose 5-phosphate <=> 5-Phospho-alpha-D-ribose 1-diphosphate. ATP + D-Ribose 5-phosphate <=> AMP + 5-Phospho-alpha-D-ribose 1-diphosphate (R01049, EC 2.7.6.1). Catalysed by ribose-phosphate pyrophosphokinase: prs (ECHLIB_0138).
* 2-Oxoadipate <=> Glutaryl-CoA. 2-Oxoadipate + CoA + NAD+ <=> Glutaryl-CoA + CO2 + NADH + H+ (R01933, EC 1.2.1.-). Catalysed by dihydrolipoyl dehydrogenase: ECHLIB_0166, ECHLIB_0615; 2-oxoglutarate dehydrogenase E2 component (dihydrolipoamide succinyltransferase): sucB.
* Malonyl-[acyl-carrier protein] + Hexadecanoyl-[acp] <=> 3-Oxostearoyl-[acp]. Hexadecanoyl-[acp] + Malonyl-[acyl-carrier protein] <=> 3-Oxostearoyl-[acp] + Acyl-carrier protein + CO2 (R07762, EC 2.3.1.179). Catalysed by 3-oxoacyl-[acyl-carrier-protein] synthase II: fabF.
* 3-Oxostearoyl-[acp] <=> (3R)-3-Hydroxyoctadecanoyl-[acyl-carrier protein]. 3-Oxostearoyl-[acp] + NADPH + H+ <=> (3R)-3-Hydroxyoctadecanoyl-[acyl-carrier protein] + NADP+ (R07763, EC 1.1.1.100). Catalysed by 3-oxoacyl-[acyl-carrier protein] reductase: fabG.
* (3R)-3-Hydroxyoctadecanoyl-[acyl-carrier protein] <=> (2E)-Octadecenoyl-[acp]. (3R)-3-Hydroxyoctadecanoyl-[acyl-carrier protein] <=> (2E)-Octadecenoyl-[acp] + H2O (R07764, EC 2.3.1.-, 4.2.1.-). Catalysed by 3-hydroxyacyl-[acyl-carrier-protein] dehydratase: fabZ.
* (2E)-Octadecenoyl-[acp] <=> Octadecanoyl-[acyl-carrier protein]. (2E)-Octadecenoyl-[acp] + NADH + H+ <=> Octadecanoyl-[acyl-carrier protein] + NAD+ (R07765, EC 1.3.1.9). Catalysed by enoyl-[acyl-carrier protein] reductase I: fabI; enoyl-[acyl-carrier protein] reductase II: ECHLIB_0183.
* CoA <=> Acyl-carrier protein. CoA + Apo-[acyl-carrier protein] <=> Adenosine 3',5'-bisphosphate + Acyl-carrier protein (R01625, EC 2.7.8.7). Catalysed by holo-[acyl-carrier protein] synthase: ECHLIB_0393, ECHLIB_0511.
* Acetyl-CoA <=> Malonyl-CoA. Malonyl-CoA <=> Acetyl-CoA + CO2 (R00233, EC 4.1.1.9). Catalysed by malonyl-CoA decarboxylase: ECHLIB_0325.
* L-Glutamate <=> L-Glutamine. L-Glutamine + H2O <=> L-Glutamate + Ammonia (R00256, EC 3.5.1.2, 6.3.5.5). Catalysed by carbamoyl-phosphate synthase large subunit: carB; carbamoyl-phosphate synthase small subunit: carA; phosphoribosylformylglycinamidine synthase subunit PurQ / glutaminase: ECHLIB_0756.
* L-Glutamate <=> (S)-1-Pyrroline-5-carboxylate. (S)-1-Pyrroline-5-carboxylate + NAD+ + 2 H2O <=> L-Glutamate + NADH + H+ (R00707, EC 1.2.1.88). Catalysed by RHH-type transcriptional regulator, proline utilization regulon repressor / proline dehydrogenase / delta 1-pyrroline-5-carboxylate dehydrogenase: ECHLIB_0466.
* 2-Oxoglutarate <=> L-Glutamate. L-Glutamate + NAD+ + H2O <=> 2-Oxoglutarate + Ammonia + NADH + H+ (R00243, EC 1.4.1.2). Catalysed by glutamate dehydrogenase: ECHLIB_0368.
* (4R)-4-Hydroxy-2-oxoglutarate <=> L-erythro-4-Hydroxyglutamate. L-erythro-4-Hydroxyglutamate + 2-Oxoglutarate <=> (4R)-4-Hydroxy-2-oxoglutarate + L-Glutamate (R05052, EC 2.6.1.1). Catalysed by aspartate aminotransferase: ECHLIB_0400.
* L-erythro-4-Hydroxyglutamate <=> L-1-Pyrroline-3-hydroxy-5-carboxylate. L-1-Pyrroline-3-hydroxy-5-carboxylate + NAD+ + 2 H2O <=> L-erythro-4-Hydroxyglutamate + NADH + H+ (R04444, EC 1.2.1.88). Catalysed by RHH-type transcriptional regulator, proline utilization regulon repressor / proline dehydrogenase / delta 1-pyrroline-5-carboxylate dehydrogenase: ECHLIB_0466.
* L-erythro-4-Hydroxyglutamate <=> L-1-Pyrroline-3-hydroxy-5-carboxylate. L-1-Pyrroline-3-hydroxy-5-carboxylate + NADP+ + 2 H2O <=> L-erythro-4-Hydroxyglutamate + NADPH + H+ (R04445, EC 1.2.1.88). Catalysed by RHH-type transcriptional regulator, proline utilization regulon repressor / proline dehydrogenase / delta 1-pyrroline-5-carboxylate dehydrogenase: ECHLIB_0466.
* L-erythro-4-Hydroxyglutamate <=> L-4-Hydroxyglutamate semialdehyde. L-erythro-4-Hydroxyglutamate + NADH + H+ <=> L-4-Hydroxyglutamate semialdehyde + NAD+ + H2O (R05051, EC 1.2.1.88). Catalysed by RHH-type transcriptional regulator, proline utilization regulon repressor / proline dehydrogenase / delta 1-pyrroline-5-carboxylate dehydrogenase: ECHLIB_0466.
* alpha-D-Ribose 1,2-cyclic phosphate 5-phosphate <=> D-Ribose 1,5-bisphosphate. alpha-D-Ribose 1,2-cyclic phosphate 5-phosphate + H2O <=> D-Ribose 1,5-bisphosphate (R10205, EC 3.1.4.55). Catalysed by phosphoribosyl 1,2-cyclic phosphate phosphodiesterase: ECHLIB_0174.
* Pyruvate <=> Acetyl-CoA. Pyruvate + CoA + NAD+ <=> Acetyl-CoA + CO2 + NADH + H+ (R00209, EC 1.2.1.104). Catalysed by pyruvate dehydrogenase E1 component subunit alpha: pdhA (ECHLIB_0877); pyruvate dehydrogenase E1 component subunit beta: ECHLIB_0943; dihydrolipoyl dehydrogenase: ECHLIB_0166, ECHLIB_0615; pyruvate dehydrogenase E2 component (dihydrolipoyllysine-residue acetyltransferase): ECHLIB_0988.
* L-Cysteate <=> 3-Sulfopyruvate. L-Cysteate + 2-Oxoglutarate <=> 3-Sulfopyruvate + L-Glutamate (R02433, EC 2.6.1.1). Catalysed by aspartate aminotransferase: ECHLIB_0400.
* 3-Sulfinylpyruvate <=> 3-Sulfino-L-alanine. 3-Sulfino-L-alanine + 2-Oxoglutarate <=> 3-Sulfinylpyruvate + L-Glutamate (R02619, EC 2.6.1.1). Catalysed by aspartate aminotransferase: ECHLIB_0400.
* L-Cysteine + [Enzyme]-cysteine <=> [Enzyme]-S-sulfanylcysteine. [Enzyme]-cysteine + L-Cysteine <=> [Enzyme]-S-sulfanylcysteine + L-Alanine (R07460, EC 2.8.1.7). Catalysed by cysteine desulfurase: iscS (ECHLIB_0505), ECHLIB_0506.
* Mercaptopyruvate <=> L-Cysteine. L-Cysteine + 2-Oxoglutarate <=> Mercaptopyruvate + Glutamate (R00896, EC 2.6.1.1). Catalysed by aspartate aminotransferase: ECHLIB_0400.
* 2-Oxoglutarate <=> Succinyl-CoA. 2-Oxoglutarate + CoA + NAD+ <=> Succinyl-CoA + CO2 + NADH + H+ (R08549, EC 1.2.1.105). Catalysed by 2-oxoglutarate dehydrogenase E1 component: sucA; dihydrolipoyl dehydrogenase: ECHLIB_0166, ECHLIB_0615; 2-oxoglutarate dehydrogenase E2 component (dihydrolipoamide succinyltransferase): sucB.
* D-Glutamate <=> D-Glutamine. D-Glutamine + H2O <=> D-Glutamate + Ammonia (R01579, EC 3.5.1.2). Catalysed by phosphoribosylformylglycinamidine synthase subunit PurQ / glutaminase: ECHLIB_0756.
* Itaconate <=> Itaconyl-CoA. ATP + Itaconate + CoA <=> ADP + Orthophosphate + Itaconyl-CoA (R02404, EC 6.2.1.5). Catalysed by succinyl-CoA synthetase alpha subunit: ECHLIB_0178; succinyl-CoA synthetase beta subunit: sucC.
* Xanthosine 5'-phosphate <=> Xanthosine. Xanthosine 5'-phosphate + H2O <=> Xanthosine + Orthophosphate (R02719, EC 3.1.3.5). Catalysed by 5'/3'-nucleotidase: surE.
* dGTP <=> Deoxyguanosine. dGTP + H2O <=> Deoxyguanosine + Triphosphate (R01856, EC 3.1.5.1). Catalysed by dGTPase: dgt (ECHLIB_0445).
* Deoxyguanosine <=> dGMP. dGMP + H2O <=> Deoxyguanosine + Orthophosphate (R01968, EC 3.1.3.5). Catalysed by 5'/3'-nucleotidase: surE.
* Folinic acid <=> 5,10-Methenyltetrahydrofolate. ATP + Folinic acid + H+ <=> ADP + Orthophosphate + 5,10-Methenyltetrahydrofolate (R02301, EC 6.3.3.2). Catalysed by 5-formyltetrahydrofolate cyclo-ligase: ECHLIB_0585.
* Tetrahydrofolate <=> 10-Formyltetrahydrofolate. L-Methionyl-tRNA + 10-Formyltetrahydrofolate <=> Tetrahydrofolate + N-Formylmethionyl-tRNA (R03940, EC 2.1.2.9). Catalysed by methionyl-tRNA formyltransferase: fmt (ECHLIB_0249).
* Tetrahydrofolate <=> 5,10-Methenyltetrahydrofolate. 5'-Phosphoribosylglycinamide + 5,10-Methenyltetrahydrofolate + H2O <=> 5'-Phosphoribosyl-N-formylglycinamide + Tetrahydrofolate (R04326, EC 2.1.2.2). Catalysed by phosphoribosylglycinamide formyltransferase 1: purN.
* dADP <=> dAMP. ATP + dAMP <=> ADP + dADP (R01547, EC 2.7.4.3). Catalysed by adenylate kinase: ECHLIB_0693.
* dAMP <=> Deoxyadenosine. dAMP + H2O <=> Deoxyadenosine + Orthophosphate (R02088, EC 3.1.3.5). Catalysed by 5'/3'-nucleotidase: surE.
* Dimethylallyl diphosphate <=> tRNA containing 6-isopentenyladenosine. Dimethylallyl diphosphate + tRNA adenine <=> Diphosphate + tRNA containing 6-isopentenyladenosine (R01122, EC 2.5.1.75). Catalysed by tRNA dimethylallyltransferase: miaA (ECHLIB_0543).
* CTP <=> CMP. CTP + H2O <=> CMP + Diphosphate (R00515, EC 3.6.1.-). Catalysed by nucleoside triphosphate pyrophosphatase: maf (ECHLIB_0612).
* CMP <=> Cytidine. CMP + H2O <=> Cytidine + Orthophosphate (R00511, EC 3.1.3.5). Catalysed by 5'/3'-nucleotidase: surE.
* CDP <=> CMP. ATP + CMP <=> ADP + CDP (R00512, EC 2.7.4.25). Catalysed by CMP/dCMP kinase: cmk (ECHLIB_0719).
* dCTP <=> dUTP. dCTP + H2O <=> dUTP + Ammonia (R02325, EC 3.5.4.13). Catalysed by dCTP deaminase: dcd (ECHLIB_0815).
* dUDP <=> dUMP. ATP + dUMP <=> ADP + dUDP (R02098, EC 2.7.4.9). Catalysed by dTMP kinase: tmk.
* L-Serine <=> 5,10-Methylenetetrahydromethanopterin. L-Serine + 5,6,7,8-Tetrahydromethanopterin <=> 5,10-Methylenetetrahydromethanopterin + Glycine + H2O (R09099, EC 2.1.2.1). Catalysed by glycine hydroxymethyltransferase: ECHLIB_0800.
* Uroporphyrinogen I <=> Coproporphyrinogen I. Uroporphyrinogen I <=> Coproporphyrinogen I + 4 CO2 (R04972, EC 4.1.1.37). Catalysed by uroporphyrinogen decarboxylase: hemE.
* Heme <=> Heme O. Heme + H2O + trans,trans-Farnesyl diphosphate <=> Heme O + Diphosphate (R07411, EC 2.5.1.141). Catalysed by heme o synthase: cyoE (ECHLIB_0157).
* Heme O <=> Heme A. Heme O + H2O + 2 Acceptor <=> Heme A + 2 Reduced acceptor (R07412, EC 1.17.99.9). Catalysed by heme a synthase: ECHLIB_0817.
* Hydroxyproline <=> L-1-Pyrroline-3-hydroxy-5-carboxylate. Hydroxyproline + NAD+ <=> L-1-Pyrroline-3-hydroxy-5-carboxylate + NADH + H+ (R03291, EC 1.5.1.2). Catalysed by pyrroline-5-carboxylate reductase: ECHLIB_0019.
* Hydroxyproline <=> L-1-Pyrroline-3-hydroxy-5-carboxylate. Hydroxyproline + NADP+ <=> L-1-Pyrroline-3-hydroxy-5-carboxylate + NADPH + H+ (R03293, EC 1.5.1.2). Catalysed by pyrroline-5-carboxylate reductase: ECHLIB_0019.
* UMP <=> UTP. UTP + H2O <=> UMP + Diphosphate (R00662, EC 3.6.1.-). Catalysed by nucleoside triphosphate pyrophosphatase: maf.
* UMP <=> Uridine. UMP + H2O <=> Uridine + Orthophosphate (R00963, EC 3.1.3.5). Catalysed by 5'/3'-nucleotidase: surE.
* Thiamin diphosphate <=> Thiamin triphosphate. Thiamin diphosphate + ADP <=> Thiamin triphosphate + AMP (R11319, EC 2.7.4.3). Catalysed by adenylate kinase: ECHLIB_0693.
* Inositol 1-phosphate <=> myo-Inositol. Inositol 1-phosphate + H2O <=> myo-Inositol + Orthophosphate (R01185, EC 3.1.3.25). Catalysed by myo-inositol-1(or 4)-monophosphatase: ECHLIB_0364.
* 2-Polyprenyl-6-methoxyphenol <=> 2-Polyprenyl-6-methoxy-1,4-benzoquinone. 2-Polyprenyl-6-methoxyphenol + Oxygen <=> 2-Polyprenyl-6-methoxy-1,4-benzoquinone + H2O (R08773, EC 1.14.13.-). Catalysed by 2-octaprenyl-6-methoxyphenol hydroxylase: ECHLIB_0012.
* 2-Polyprenyl-6-methoxy-1,4-benzoquinone <=> 2-Polyprenyl-3-methyl-6-methoxy-1,4-benzoquinone. 2-Polyprenyl-6-methoxy-1,4-benzoquinone + S-Adenosyl-L-methionine <=> 2-Polyprenyl-3-methyl-6-methoxy-1,4-benzoquinone + S-Adenosyl-L-homocysteine (R08774). Catalysed by demethylmenaquinone methyltransferase / 2-methoxy-6-polyprenyl-1,4-benzoquinol methylase: ECHLIB_0162.
* 2-Polyprenyl-3-methyl-6-methoxy-1,4-benzoquinone <=> 2-Polyprenyl-3-methyl-5-hydroxy-6-methoxy-1,4-benzoquinone. 2-Polyprenyl-3-methyl-6-methoxy-1,4-benzoquinone + Reduced acceptor + Oxygen <=> 2-Polyprenyl-3-methyl-5-hydroxy-6-methoxy-1,4-benzoquinone + Acceptor + H2O (R08775, EC 1.14.13.-). Catalysed by 3-demethoxyubiquinol 3-hydroxylase: ECHLIB_0274.
* Nicotinate D-ribonucleotide <=> Nicotinate D-ribonucleoside. Nicotinate D-ribonucleotide + H2O <=> Nicotinate D-ribonucleoside + Orthophosphate (R03346, EC 3.1.3.5). Catalysed by 5'/3'-nucleotidase: surE.
* NAD+ <=> NADP+. ATP + NAD+ <=> ADP + NADP+ (R00104, EC 2.7.1.23). Catalysed by NAD+ kinase: ECHLIB_0871.
* dGDP <=> dGMP. ATP + dGMP <=> ADP + dGDP (R02090, EC 2.7.4.8). Catalysed by guanylate kinase: gmk.
* dCDP <=> dCMP. ATP + dCMP <=> ADP + dCDP (R01665, EC 2.7.4.25). Catalysed by CMP/dCMP kinase: cmk.
* Pyridoxal phosphate <=> Pyridoxamine phosphate. Pyridoxamine phosphate + H2O + Oxygen <=> Pyridoxal phosphate + Ammonia + Hydrogen peroxide (R00277, EC 1.4.3.5). Catalysed by pyridoxamine 5'-phosphate oxidase: pdxH.
* dTTP <=> dTMP. dTTP + H2O <=> dTMP + Diphosphate (R11323, EC 3.6.1.-). Catalysed by nucleoside triphosphate pyrophosphatase: maf.
* Thymidine <=> dTMP. dTMP + H2O <=> Thymidine + Orthophosphate (R01569, EC 3.1.3.5). Catalysed by 5'/3'-nucleotidase: surE.
* 7,8-Diaminononanoate <=> 8-Amino-7-(carboxyamino)nonanoate. 7,8-Diaminononanoate + CO2 <=> 8-Amino-7-(carboxyamino)nonanoate (R12933, EC 6.3.3.3). Catalysed by dethiobiotin synthetase: bioD.
* 3-Hydroxypimeloyl-CoA <=> 3-Oxopimeloyl-CoA. 3-Hydroxypimeloyl-CoA + NAD+ <=> 3-Oxopimeloyl-CoA + NADH + H+ (R05305, EC 1.1.1.35). Catalysed by 3-hydroxyacyl-CoA dehydrogenase: ECHLIB_0545.
* Biotin <=> Biotinyl-5'-AMP. ATP + Biotin <=> Diphosphate + Biotinyl-5'-AMP (R01074, EC 6.3.4.15). Catalysed by BirA family transcriptional regulator, biotin operon repressor / biotin---[acetyl-CoA-carboxylase] ligase: ECHLIB_0295.
* Biotinyl-5'-AMP <=> Holo-[carboxylase]. Biotinyl-5'-AMP + Apo-[carboxylase] <=> AMP + Holo-[carboxylase] (R05145, EC 6.3.4.15). Catalysed by BirA family transcriptional regulator, biotin operon repressor / biotin---[acetyl-CoA-carboxylase] ligase: ECHLIB_0295.
* 7,8-Dihydrobiopterin <=> Biopterin. 7,8-Dihydrobiopterin + NADP+ <=> Biopterin + NADPH + H+ (R12644, EC 1.5.1.33). Catalysed by pteridine reductase: ECHLIB_0901.
* Tetrahydrobiopterin <=> Biopterin. Tetrahydrobiopterin + 2 NADP+ <=> Biopterin + 2 NADPH + 2 H+ (R01812, EC 1.5.1.33). Catalysed by pteridine reductase: ECHLIB_0901.
* Tetrahydrobiopterin <=> 7,8-Dihydrobiopterin. Tetrahydrobiopterin + NADP+ <=> 7,8-Dihydrobiopterin + NADPH + H+ (R11765, EC 1.5.1.33). Catalysed by pteridine reductase: ECHLIB_0901.
* myo-Inositol 4-phosphate <=> myo-Inositol. myo-Inositol 4-phosphate + H2O <=> myo-Inositol + Orthophosphate (R01186, EC 3.1.3.25). Catalysed by myo-inositol-1(or 4)-monophosphatase: ECHLIB_0364.
* L-Glutamate 5-semialdehyde <=> L-Glutamate. L-Glutamate 5-semialdehyde + NAD+ + H2O <=> L-Glutamate + NADH + H+ (R00245, EC 1.2.1.88). Catalysed by RHH-type transcriptional regulator, proline utilization regulon repressor / proline dehydrogenase / delta 1-pyrroline-5-carboxylate dehydrogenase: ECHLIB_0466.
* sn-Glycerol 3-phosphate <=> Glycerone phosphate. sn-Glycerol 3-phosphate + NAD+ <=> Glycerone phosphate + NADH + H+ (R00842, EC 1.1.1.94). Catalysed by glycerol-3-phosphate dehydrogenase (NAD(P)+): ECHLIB_0772.
* sn-Glycerol 3-phosphate <=> Glycerone phosphate. sn-Glycerol 3-phosphate + NADP+ <=> Glycerone phosphate + NADPH + H+ (R00844, EC 1.1.1.94). Catalysed by glycerol-3-phosphate dehydrogenase (NAD(P)+): ECHLIB_0772.
* sn-Glycerol 3-phosphate <=> 1-Acyl-sn-glycerol 3-phosphate. Acyl phosphate + sn-Glycerol 3-phosphate <=> 1-Acyl-sn-glycerol 3-phosphate + Orthophosphate (R12241, EC 2.3.1.275). Catalysed by acyl phosphate:glycerol-3-phosphate acyltransferase: plsY (ECHLIB_0004).
* CDP-diacylglycerol <=> Phosphatidylglycerophosphate. CDP-diacylglycerol + sn-Glycerol 3-phosphate <=> CMP + Phosphatidylglycerophosphate (R01801, EC 2.7.8.5). Catalysed by CDP-diacylglycerol---glycerol-3-phosphate 3-phosphatidyltransferase: pgsA (ECHLIB_0098).
* Phosphatidylglycerophosphate <=> Phosphatidylglycerol. Phosphatidylglycerophosphate + H2O <=> Phosphatidylglycerol + Orthophosphate (R02029, EC 3.1.3.27). Catalysed by phosphatidylglycerophosphatase A: ECHLIB_0241.
* Cys-Gly <=> Glycine + L-Cysteine. Cys-Gly + H2O <=> L-Cysteine + Glycine (R00899, EC 3.4.11.1). Catalysed by leucyl aminopeptidase: ECHLIB_0749.
* Glutathione <=> R-S-Glutathione. RX + Glutathione <=> Halide + R-S-Glutathione (R03522, EC 2.5.1.18). Catalysed by glutathione S-transferase: ECHLIB_0296.
* R-S-Cysteinylglycine <=> S-Substituted L-cysteine. R-S-Cysteinylglycine + H2O <=> S-Substituted L-cysteine + Glycine (R04951, EC 3.4.11.1). Catalysed by leucyl aminopeptidase: ECHLIB_0749.
* ITP <=> IDP. ATP + IDP <=> ADP + ITP (R00722, EC 2.7.4.6). Catalysed by nucleoside-diphosphate kinase: ECHLIB_0066.
* Acyl-[acyl-carrier protein] <=> trans-2,3-Dehydroacyl-[acyl-carrier protein]. Acyl-[acyl-carrier protein] + NADP+ <=> trans-2,3-Dehydroacyl-[acyl-carrier protein] + NADPH + H+ (R01404, EC 1.3.1.10). Catalysed by enoyl-[acyl-carrier protein] reductase I: fabI.
* Deoxycytidine <=> dCMP. dCMP + H2O <=> Deoxycytidine + Orthophosphate (R01664, EC 3.1.3.5). Catalysed by 5'/3'-nucleotidase: surE.
* Pyridoxal <=> Pyridoxamine. Pyridoxamine + H2O + Oxygen <=> Pyridoxal + Ammonia + Hydrogen peroxide (R01710, EC 1.4.3.5). Catalysed by pyridoxamine 5'-phosphate oxidase: pdxH.
* Pyridoxal <=> Pyridoxine. Pyridoxine + Oxygen <=> Pyridoxal + Hydrogen peroxide (R01711, EC 1.4.3.5). Catalysed by pyridoxamine 5'-phosphate oxidase: pdxH.
* Nicotinamide-beta-riboside <=> Nicotinamide D-ribonucleotide. Nicotinamide D-ribonucleotide + H2O <=> Nicotinamide-beta-riboside + Orthophosphate (R02323, EC 3.1.3.5). Catalysed by 5'/3'-nucleotidase: surE.
* Nicotinamide D-ribonucleotide <=> NAD+. ATP + Nicotinamide D-ribonucleotide <=> Diphosphate + NAD+ (R00137, EC 2.7.7.18). Catalysed by nicotinate-nucleotide adenylyltransferase: ECHLIB_0333.
* Nicotinamide D-ribonucleotide <=> Nicotinate D-ribonucleotide. Nicotinamide D-ribonucleotide + H2O <=> Nicotinate D-ribonucleotide + Ammonia (R02322, EC 3.5.1.42). Catalysed by nicotinamide-nucleotide amidase: ECHLIB_0027.
* Deoxyuridine <=> dUMP. dUMP + H2O <=> Deoxyuridine + Orthophosphate (R02102, EC 3.1.3.5). Catalysed by 5'/3'-nucleotidase: surE.
* 3-Oxoacyl-[acyl-carrier protein] <=> (3R)-3-Hydroxyacyl-[acyl-carrier protein]. (3R)-3-Hydroxyacyl-[acyl-carrier protein] + NADP+ <=> 3-Oxoacyl-[acyl-carrier protein] + NADPH + H+ (R02767, EC 1.1.1.100). Catalysed by 3-oxoacyl-[acyl-carrier protein] reductase: fabG.
* (3R)-3-Hydroxyacyl-[acyl-carrier protein] <=> trans-2,3-Dehydroacyl-[acyl-carrier protein]. (3R)-3-Hydroxyacyl-[acyl-carrier protein] <=> trans-2,3-Dehydroacyl-[acyl-carrier protein] + H2O (R10208, EC 4.2.1.59). Catalysed by 3-hydroxyacyl-[acyl-carrier-protein] dehydratase: fabZ.
* Pantetheine <=> Pantetheine 4'-phosphate. ATP + Pantetheine <=> ADP + Pantetheine 4'-phosphate (R02971, EC 2.7.1.33). Catalysed by type III pantothenate kinase: coaX.
* 3'-AMP <=> Adenosine. 3'-AMP + H2O <=> Adenosine + Orthophosphate (R01562, EC 3.1.3.6). Catalysed by 5'/3'-nucleotidase: surE.
* 3'-UMP <=> Uridine. 3'-UMP + H2O <=> Uridine + Orthophosphate (R01877, EC 3.1.3.6). Catalysed by 5'/3'-nucleotidase: surE.
* Carbamate <=> Carbamoyl phosphate. ATP + Carbamate <=> ADP + Carbamoyl phosphate (R01395, EC 6.3.5.5). Catalysed by carbamoyl-phosphate synthase large subunit: carB; carbamoyl-phosphate synthase small subunit: carA.
* D-Allose 6-phosphate <=> D-Allulose 6-phosphate (R09030, EC 5.3.1.6). Catalysed by ribose 5-phosphate isomerase B: rpiB.
* Glutaminyl-tRNA <=> L-Glutamyl-tRNA(Gln). Glutaminyl-tRNA + L-Glutamate + Orthophosphate + ADP <=> L-Glutamyl-tRNA(Gln) + L-Glutamine + ATP + H2O (R03905, EC 6.3.5.7). Catalysed by aspartyl-tRNA(Asn)/glutamyl-tRNA(Gln) amidotransferase subunit A: gatA (ECHLIB_0430); aspartyl-tRNA(Asn)/glutamyl-tRNA(Gln) amidotransferase subunit B: gatB (ECHLIB_0326); aspartyl-tRNA(Asn)/glutamyl-tRNA(Gln) amidotransferase subunit C: gatC (ECHLIB_0137).
* 3'-CMP <=> Cytidine. 3'-CMP + H2O <=> Cytidine + Orthophosphate (R02370, EC 3.1.3.6). Catalysed by 5'/3'-nucleotidase: surE.
* L-Selenomethionine <=> Selenomethionyl-tRNA(Met). ATP + L-Selenomethionine + tRNA(Met) <=> AMP + Diphosphate + Selenomethionyl-tRNA(Met) (R04773, EC 6.1.1.10). Catalysed by methionyl-tRNA synthetase: metG (ECHLIB_0161).
* Guanosine 3'-phosphate <=> Guanosine. Guanosine 3'-phosphate + H2O <=> Guanosine + Orthophosphate (R02148, EC 3.1.3.6). Catalysed by 5'/3'-nucleotidase: surE.
* (S)-2-Aminobutanoate <=> gamma-L-Glutamyl-L-2-aminobutyrate. ATP + L-Glutamate + (S)-2-Aminobutanoate <=> ADP + Orthophosphate + gamma-L-Glutamyl-L-2-aminobutyrate (R10993, EC 6.3.2.2). Catalysed by glutamate---cysteine ligase: gshA.
* gamma-L-Glutamyl-L-2-aminobutyrate <=> Ophthalmate. ATP + gamma-L-Glutamyl-L-2-aminobutyrate + Glycine <=> ADP + Orthophosphate + Ophthalmate (R10994, EC 6.3.2.3). Catalysed by glutathione synthase: gshB.
* Acyl-[acyl-carrier protein] <=> Acyl phosphate. Acyl-[acyl-carrier protein] + Orthophosphate <=> Acyl phosphate + Acyl-carrier protein (R12240, EC 2.3.1.274). Catalysed by phosphate acyltransferase: plsX (ECHLIB_0678).
* Acyl-[acyl-carrier protein] + Malonyl-[acyl-carrier protein] <=> 3-Oxoacyl-[acyl-carrier protein] + CO2 + Acyl-carrier protein (R02768, EC 2.3.1.179). Catalysed by 3-oxoacyl-[acyl-carrier-protein] synthase II: fabF.

## Other genes on the map
* petA (ECHLIB_0605): ubiquinol-cytochrome c reductase, iron-sulfur subunit [K00411; EC 7.1.1.8]
* petB (ECHLIB_0604): cytochrome b [K00412]
* ECHLIB_0603: cytochrome c1 [K00413]
* atpB (ECHLIB_0091): ATP synthase F0, A subunit [K02108]
* ECHLIB_0089: ATP synthase B/B' CF family protein [K02109]
* ECHLIB_0090: ATP synthase subunit C family protein [K02110]
* atpA (ECHLIB_0962): ATP synthase F1, alpha subunit [K02111; EC 7.1.2.2, 7.2.2.1]
* atpD (ECHLIB_0555): ATP synthase F1, beta subunit [K02112; EC 7.1.2.2, 7.2.2.1]
* atpH (ECHLIB_0963): ATP synthase F1, delta subunit [K02113]
* ECHLIB_0554: ATP synthase, Delta/Epsilon chain, beta-sandwich domain protein [K02114]
* atpG (ECHLIB_0482): ATP synthase F1, gamma subunit [K02115]
* ECHLIB_0118: cytochrome c oxidase assembly CtaG/Cox11 family protein [K02258]
* ctaD (ECHLIB_0158): cytochrome c oxidase, subunit I [K02274; EC 7.1.1.9]
* coxB (ECHLIB_0159): cytochrome c oxidase, subunit II [K02275; EC 7.1.1.9]
* ECHLIB_0002: cytochrome c oxidase subunit 3 [K02276; EC 7.1.1.9]
* ECHLIB_0107: D-alanyl-D-alanine carboxypeptidase family protein [K07258; EC 3.4.16.4]
* ECHLIB_0786: cytochrome c family protein [K08738]
* ECHLIB_0434: hypothetical protein [K12551; EC 2.4.99.28]

This pathway is Metabolic pathways - Ehrlichia chaffeensis Liberty.
KEGG pathway echl01100

## Modules complete in this genome
* Ornithine biosynthesis, glutamate => ornithine (M00028)
* Adenine ribonucleotide biosynthesis, IMP => ADP,ATP (M00049)
* Guanine ribonucleotide biosynthesis, IMP => GDP,GTP (M00050)
* Pyrimidine ribonucleotide biosynthesis, UMP => UDP/UTP,CDP/CTP (M00052)
* Deoxyribonucleotide biosynthesis, ADP/GDP/CDP/UDP => dATP/dGTP/dCTP/dUTP (M00053)
* NADH:quinone oxidoreductase, prokaryotes (M00144)
* Citrate cycle, first carbon oxidation, oxaloacetate => 2-oxoglutarate (M00010)
* PRPP biosynthesis, ribose-5P => PRPP (M00005)
* Glutathione biosynthesis, glutamate => glutathione (M00118)
* Pentose phosphate pathway, non-oxidative phase, fructose-6P => ribose-5P (M00007)
* Lysine biosynthesis, succinyl-DAP pathway, aspartate => lysine (M00016)
* Biotin biosynthesis, pimeloyl-ACP/CoA => biotin (M00123)
* Cytochrome bc1 complex respiratory unit (M00151)
* Cytochrome c oxidase, prokaryotes (M00155)
* F-type ATPase, prokaryotes and chloroplasts (M00157)
* Fatty acid biosynthesis, elongation (M00083)
* Pyruvate oxidation, pyruvate => acetyl-CoA (M00307)
* Phosphatidylethanolamine (PE) biosynthesis, PA => PS => PE (M00093)
* CAM (Crassulacean acid metabolism), light (M00169)
* Arginine biosynthesis, ornithine => arginine (M00844)
* Lipoic acid biosynthesis, plants and bacteria, octanoyl-ACP => dihydrolipoyl-E2/H (M00881)
* Pyrimidine deoxyribonucleotide biosynthesis, UDP => dTTP (M00938)
* Proline degradation, proline => glutamate (M00970)

## Related pathways
* Glycolysis / Gluconeogenesis; Citrate cycle (TCA cycle); Pentose phosphate pathway; Fructose and mannose metabolism; Fatty acid biosynthesis; Fatty acid degradation; Mycolic acid biosynthesis; Ubiquinone and other terpenoid-quinone biosynthesis; Oxidative phosphorylation; Arginine biosynthesis; Purine metabolism; Pyrimidine metabolism; Alanine, aspartate and glutamate metabolism; Glycine, serine and threonine metabolism; Monobactam biosynthesis; Cysteine and methionine metabolism; Valine, leucine and isoleucine degradation; Lysine biosynthesis; Lysine degradation; Arginine and proline metabolism; Phenylalanine, tyrosine and tryptophan biosynthesis; Selenocompound metabolism; D-Amino acid metabolism; Glutathione metabolism; Peptidoglycan biosynthesis; Glycerolipid metabolism; Inositol phosphate metabolism; Glycerophospholipid metabolism; Pyruvate metabolism; Glyoxylate and dicarboxylate metabolism; Propanoate metabolism; Butanoate metabolism; One carbon pool by folate; Methane metabolism; Carbon fixation by Calvin cycle; Other carbon fixation pathways; Thiamine metabolism; Riboflavin metabolism; Vitamin B6 metabolism; Nicotinate and nicotinamide metabolism; Pantothenate and CoA biosynthesis; Biotin metabolism; Lipoic acid metabolism; Folate biosynthesis; Porphyrin metabolism; Terpenoid backbone biosynthesis; Nitrogen metabolism
